AGORA2 Campylobacter jejuni jejuni ICDCCJ07004, a genome-scale metabolic model of Campylobacter jejuni jejuni ICDCCJ07004: subsystems with one or two reactions

Benzoate degradation
- 2-Hydroxymuconate <=> 4-Oxalocrotonate in the cytosol. 4-oxalocrotonate tautomerase (EC 5.3.2.6), encoded by 6666666.58937.peg.326.
- 2-Carboxy-2,5-dihydro-5-oxofuran-2-acetate + H+ => 5-Oxo-4,5-dihydrofuran-2-acetate + CO2 in the cytosol. 4-carboxymuconolactone decarboxylase (EC 4.1.1.44), encoded by 6666666.58937.peg.1728.

Fatty acid oxidation
- acyl carrier protein + Acetyl-CoA <=> Acetyl-ACP + CoA in the cytosol. Acetyl Coenzyme A Acp Transacylase (EC 2.3.1.38), encoded by (6666666.58937.peg.385 or 6666666.58937.peg.1464) and 6666666.58937.peg.502.
- acyl carrier protein + Malonyl-CoA <=> CoA + Malonyl-[acyl-carrier protein] in the cytosol. Malonyl Coenzyme A-Acp Transacylase (EC 2.3.1.85), encoded by 6666666.58937.peg.172.

Beta-alanine metabolism
- L-aspartate + H+ => beta-alanine + CO2 in the cytosol. Aspartate 1-Decarboxylase (EC 4.1.1.11, 4.1.1.15), encoded by 1295400.3.1122.peg.

Aminobenzoate degradation
- Benzamide + H2O => benzoate + Ammonium in the cytosol. Acylamide aminohydrolase (EC 3.5.1.4), encoded by 6666666.58937.peg.1079.

Transport, extracellular
- Benzamide [extracellular space] <=> Benzamide [periplasm]. Benzamide diffusion extracellular to periplasm, no gene assigned.

Starch and sucrose metabolism
- CTP + D-Glucose 1-phosphate + H+ <=> CDPglucose + Diphosphate in the cytosol. Glucose-1-phosphate cytidylyltransferase (EC 2.7.7.33), encoded by 6666666.58937.peg.1604.

Nucleotide sugar metabolism
- dTTP + D-Glucose 1-phosphate + H+ => dTDP-glucose(2-) + Diphosphate in the cytosol. Glucose-1-Phosphate Thymidylyltransferase (EC 2.7.7.24), no gene assigned.
- dTDP-glucose(2-) => dTDP-4-dehydro-6-deoxy-alpha-D-glucose(2-) + H2O in the cytosol. DTDPglucose 4, 6-Dehydratase (EC 4.2.1.46), encoded by 6666666.58937.peg.1611.

Galactose metabolism
- D-Glucose 1-phosphate + H+ + UTP <=> Diphosphate + UDPglucose in the cytosol. UTP-Glucose-1-Phosphate Uridylyltransferase (EC 2.7.7.9), encoded by 6666666.58937.peg.1709.
- UDPglucose <=> UDP-D-galactose(2-) in the cytosol. UDPglucose 4-Epimerase (EC 5.1.3.2), encoded by 6666666.58937.peg.1601 or 6666666.58937.peg.1608 or 6666666.58937.peg.1284.

tRNA Charging
- L-Glutamyl-tRNA(Glu) + H+ + NADPH => L-Glutamate 1-semialdehyde + NADP+ + tRNA (Glu) in the cytosol. glutamyl-tRNA reductase (EC 1.2.1.70), encoded by 6666666.58937.peg.587.
- ATP + L-glutamate + tRNA (Glu) => AMP + L-Glutamyl-tRNA(Glu) + Diphosphate in the cytosol. Glutamyl-tRNA synthetase (EC 6.1.1.17), encoded by 6666666.58937.peg.1450.

Miscellaneous
- CO2 + H2O <=> H+ + Bicarbonate in the cytosol. Carboxylic Acid Dissociation (EC 4.2.1.1), encoded by 6666666.58937.peg.292.

Pyrimidine catabolism
- dUMP + H2O => Deoxyuridine + phosphate in the cytosol. 5-Nucleotidase (dUMP) (EC 3.1.3.5, 3.1.3.89), encoded by 6666666.58937.peg.347.
- CMP + H2O => Cytidine + phosphate in the cytosol. 5-Nucleotidase (CMP) (EC 3.1.3.5, 3.1.3.91), no gene assigned.

Oxidative phosphorylation
- H2O + Diphosphate => H+ + 2 phosphate in the cytosol. Inorganic Diphosphatase (EC 3.6.1.1), encoded by 6666666.58937.peg.689.

Others
- NADP+ + Protein dithiol <=> H+ + NADPH + Protein disulfide in the cytosol. NADPH protein-disulfide oxidoreductase, encoded by 6666666.58937.peg.654.
- H2O + Peptide-L-methionine + Oxidized thioredoxin <=> Peptide-L-methionine (R)-S-oxide + Reduced thioredoxin in the cytosol. Peptide-methionine thioredoxin-disulfide S-oxidoreductase, encoded by 6666666.58937.peg.1263.

Pentose and glucuronate interconversions
- L-Ribulose 5-phosphate <=> L-Xylulose 5-phosphate in the cytosol. L-ribulose-5-phosphate 3-epimerase (EC 5.1.3.22, 5.-.-.-), encoded by 1295400.3.1059_38.peg.
- H2O + 2 NAD+ + UDPglucose <=> 3 H+ + 2 NADH + UDP-D-glucuronate in the cytosol. UDPglucoseNAD+ oxidoreductase (EC 1.1.1.22), encoded by 6666666.58937.peg.1610 or 6666666.58937.peg.1609.

Selenoamino acid metabolism
- ATP + H2O + Selenide => AMP + phosphate + Selenophosphate in the cytosol. Selenophosphate Synthase (EC 2.7.9.3), encoded by 6666666.58937.peg.1677.

Zeatin biosynthesis
- 2-[(2R,5Z)-2-Carboxy-4-methylthiazol-5(2H)-ylidene]ethyl phosphate <=> 4-Methyl-5-[2-(phosphonooxy)ethyl]-1,3-thiazole-2-carboxylate in the cytosol. Thiazole tautomerase (TenI), encoded by 1295400.3.221_3.peg.

Sulfur metabolism
- H+ + NADPH + Oxidized thioredoxin <=> NADP+ + Reduced thioredoxin in the cytosol. Thioredoxin reductase (EC 1.8.1.9), encoded by 6666666.58937.peg.605 or 6666666.58937.peg.208 or 6666666.58937.peg.207 or 6666666.58937.peg.606 or 6666666.58937.peg.607.